One subsystem of AGORA2 Salmonella enterica subsp enterica serovar Agona str 43 E 09, a genome-scale metabolic model of Salmonella enterica subsp enterica serovar Agona str 43 E 09, version 2.01: 3 reactions and 1 gene.

- 3-Fluorocyclohexadiene-cis,cis-1,2-diol-1-carboxylate + Nicotinamide adenine dinucleotide => 3-Fluorocatechol + Carbon dioxide + Nicotinamide adenine dinucleotide - reduced in the cytosol. 3-fluorocyclohexadiene-cis,cis-1,2-diol-1-carboxylate:NAD+oxidoreductase (decarboxylating), encoded by WP_001112174.1.
- 4-Fluorocyclohexadiene-cis,cis-1,2-diol-1-carboxylate + Nicotinamide adenine dinucleotide <=> 4-Fluorocatechol + Carbon dioxide + Nicotinamide adenine dinucleotide - reduced in the cytosol. 4-fluorocyclohexadiene-cis,cis-1,2-diol-1-carboxylate:NAD+oxidoreductase (decarboxylating), encoded by WP_001112174.1.
- 5-Fluorocyclohexadiene-cis,cis-1,2-diol-1-carboxylate + Nicotinamide adenine dinucleotide <=> 4-Fluorocatechol + Carbon dioxide + Nicotinamide adenine dinucleotide - reduced in the cytosol. 5-Fluorocyclohexadiene-cis,cis-1,2-diol-1-carboxylate:NAD+oxidoreductase (decarboxylating), encoded by WP_001112174.1.

Subsystem: Fluorobenzoate degradation